A KEGG organism pathway
Organism: Xenorhabdus nematophila AN6/1 (Prokaryotes > Bacteria > Enterobacteria > Xenorhabdus)
Projected from a reference pathway through KEGG orthologs, so not all of it need apply to this organism.

## Reaction sequence 1
1) UDP-glucose => UDP-glucuronate. UDP-glucose + H2O + 2 NAD+ <=> UDP-glucuronate + 2 NADH + 2 H+ (R00286, EC 1.1.1.22). Catalysed by UDPglucose 6-dehydrogenase: XNC2_2392.
2) UDP-glucuronate <=> UDP-D-galacturonate (R01385, EC 5.1.3.6). Catalysed by UDP-glucuronate 4-epimerase: XNC2_2391.

## Further reactions
Ascorbate => L-Ascorbate 6-phosphate. Protein N(pi)-phospho-L-histidine + Ascorbate <=> Protein histidine + L-Ascorbate 6-phosphate (R07671, EC 2.7.1.194). Catalysed by ascorbate PTS system EIIA or EIIAB component: XNC2_2720; ascorbate PTS system EIIB component: XNC2_2721; ascorbate PTS system EIIC component: ulaA (XNC2_2722).
D-Glucuronolactone <=> D-Glucarate. D-Glucuronolactone + NAD+ + 2 H2O <=> D-Glucarate + NADH + H+ (R02957, EC 1.2.1.3). Catalysed by aldehyde dehydrogenase (NAD+): aldB (XNC2_0859).
2,5-Dioxopentanoate <=> 2-Oxoglutarate. 2,5-Dioxopentanoate + NADP+ + H2O <=> 2-Oxoglutarate + NADPH + H+ (R00264, EC 1.2.1.3). Catalysed by aldehyde dehydrogenase (NAD+): aldB.

Name of this pathway: Ascorbate and aldarate metabolism - Xenorhabdus nematophila AN6/1
KEGG pathway xnm00053
Class: Metabolism > Carbohydrate metabolism

## Modules complete in this genome
UDP-GlcA/GalA biosynthesis, UDP-Glc => UDP-GlcA => UDP-GalA (M00999)
